A KEGG organism pathway
Organism: Methanosarcina sp. Kolksee (Prokaryotes > Archaea > Methanobacteriota > Methanosarcina)
Derived from the reference map by orthology, which does not show that the pathway is active here.

## Reactions
  1D-myo-Inositol 3-phosphate => myo-Inositol. 1D-myo-Inositol 3-phosphate + H2O <=> myo-Inositol + Orthophosphate (R01187, EC 3.1.3.25). Catalysed by myo-inositol-1(or 4)-monophosphatase: MSKOL_2006.
  Inositol 1-phosphate => myo-Inositol. Inositol 1-phosphate + H2O <=> myo-Inositol + Orthophosphate (R01185, EC 3.1.3.25). Catalysed by myo-inositol-1(or 4)-monophosphatase: MSKOL_2006.
  Glycerone phosphate => D-Glyceraldehyde 3-phosphate. D-Glyceraldehyde 3-phosphate <=> Glycerone phosphate (R01015, EC 5.3.1.1). Catalysed by triosephosphate isomerase (TIM): MSKOL_0071.
  myo-Inositol 4-phosphate => myo-Inositol. myo-Inositol 4-phosphate + H2O <=> myo-Inositol + Orthophosphate (R01186, EC 3.1.3.25). Catalysed by myo-inositol-1(or 4)-monophosphatase: MSKOL_2006.
  D-Glucose 6-phosphate <=> 1D-myo-Inositol 3-phosphate (R07324, EC 5.5.1.4). Catalysed by myo-inositol-1-phosphate synthase: MSKOL_3440.

The pathway described above: Inositol phosphate metabolism - Methanosarcina sp. Kolksee
KEGG pathway mek00562
Class: Metabolism > Carbohydrate metabolism
